AGORA2 Escherichia coli KTE127: O-glycan degradation
Organism: Escherichia coli KTE127
5 reactions and 2 genes.

reaction | equation | compartment | EC | gene rule | PMID
GD1BS: GD1b synthase | CMP-N-acetyl-beta-neuraminate(2-) + ganglioside GM1 <-> CMP + GD1b + H+ | cytosol | - | A1YE_RS18300 | -
GD2S: GD2 synthase | N-Acetyl-D-galactosaminyl-1,4-beta-N-acetylneuraminyl-2,3-alpha-D- galactosyl-1,4-beta-D-glucosylceramide + CMP-N-acetyl-beta-neuraminate(2-) <-> CMP + GD2 + H+ | cytosol | - | A1YE_RS18300 | -
GQ1S: GQ1 synthase | CMP-N-acetyl-beta-neuraminate(2-) + GT1a <-> CMP + GQ1 + H+ | cytosol | - | A1YE_RS18300 | -
GT1BS: GT1b synthase | CMP-N-acetyl-beta-neuraminate(2-) + N-acetylneuraminosyl-D-galactosyl-N-acetyl-D-galactosaminyl-(N-acetylneuraminosyl)-D-galactosyl-D-glucosylceramide dianion <-> CMP + GT1b + H+ | cytosol | - | A1YE_RS18300 | -
NEU23: Sialidase, Cytosol (Neu2) | GT1b + H2O -> N-acetylneuraminate + GD1b | cytosol | - | WP_000871518.1 | -

Genes: A1YE_RS18300, WP_000871518.1